Reactions with no subsystem in an organism or community that the file does not name (part 1 of 13)
Subsystem of pairedModel_B2R09_Kbase.sbml_C1R06_Kbase (ashi198/FBA_analysis), a genome-scale metabolic model of an organism or community that the file does not name. It holds 2021 reactions.

1. succinate dehyrdogenase
   Ubiquinone 8 + FADH2 → H plus + Ubiquinol 8 + FAD  (cytosol_0)
   Note: PROTEIN_ASSOCIATION:((B2R09.fsa_assembly.RAST.CDS.2198 or B2R09.fsa_assembly.RAST.CDS.778) or B2R09.fsa_assembly.RAST.CDS.777)

2. S 3 Hydroxybutanoyl CoA NADP plus oxidoreductase
   H plus + NADPH + Acetoacetyl CoA → NADP + S 3 Hydroxybutyryl CoA  (cytosol_0)
   Note: PROTEIN_ASSOCIATION:B2R09.fsa_assembly.RAST.CDS.75

3. S 3 Hydroxybutanoyl CoA hydro lyase
   S 3 Hydroxybutyryl CoA → H2O + Crotonyl CoA  (cytosol_0)
   Note: PROTEIN_ASSOCIATION:((B2R09.fsa_assembly.RAST.CDS.1707 or B2R09.fsa_assembly.RAST.CDS.3206 or B2R09.fsa_assembly.RAST.CDS.131 or B2R09.fsa_assembly.RAST.CDS.3531 or B2R09.fsa_assembly.RAST.CDS.1828 or B2R09.fsa_assembly.RAST.CDS.1587 or B2R09.fsa_assembly.RAST.CDS.1703) or B2R09.fsa_assembly.RAST.CDS.949)

4. Butanoyl CoA oxygen 2 oxidoreductase
   FADH2 + Crotonyl CoA → H plus + FAD + Butyryl CoA  (cytosol_0)
   Note: PROTEIN_ASSOCIATION:(B2R09.fsa_assembly.RAST.CDS.1820 or B2R09.fsa_assembly.RAST.CDS.1593 or B2R09.fsa_assembly.RAST.CDS.2700 or B2R09.fsa_assembly.RAST.CDS.1702)

5. oxalosuccinate carboxy lyase 2 oxoglutarate forming
   H plus + Oxalosuccinate → CO2 + 2 Oxoglutarate  (cytosol_0)
   Note: PROTEIN_ASSOCIATION:B2R09.fsa_assembly.RAST.CDS.3330

6. R00621
   H plus + TPP + 2 Oxoglutarate → CO2 + 3 Carboxy 1 hydroxypropyl ThPP  (cytosol_0)
   Note: PROTEIN_ASSOCIATION:B2R09.fsa_assembly.RAST.CDS.792

7. R03316
   Lipoamide + 3 Carboxy 1 hydroxypropyl ThPP ⇌ TPP + S Succinyldihydrolipoamide  (cytosol_0)
   Note: PROTEIN_ASSOCIATION:B2R09.fsa_assembly.RAST.CDS.792

8. pyruvate thiamin diphosphate acetaldehydetransferase decarboxylating
   H plus + TPP + Pyruvate → CO2 + 2 Hydroxyethyl ThPP  (cytosol_0)
   Note: PROTEIN_ASSOCIATION:((B2R09.fsa_assembly.RAST.CDS.3416 and B2R09.fsa_assembly.RAST.CDS.3415) or (B2R09.fsa_assembly.RAST.CDS.830 and B2R09.fsa_assembly.RAST.CDS.829))

9. R03270
   Lipoamide + 2 Hydroxyethyl ThPP → TPP + S Acetyldihydrolipoamide  (cytosol_0)
   Note: PROTEIN_ASSOCIATION:(B2R09.fsa_assembly.RAST.CDS.830 and B2R09.fsa_assembly.RAST.CDS.829)

10. S 2 Aceto 2 hydroxybutanoate pyruvate lyase carboxylating
   2 Hydroxyethyl ThPP + 2 Oxobutyrate ⇌ TPP + 2 Aceto 2 hydroxybutanoate  (cytosol_0)
   Note: PROTEIN_ASSOCIATION:(B2R09.fsa_assembly.RAST.CDS.3416 and B2R09.fsa_assembly.RAST.CDS.3415)

11. GramNegativeBiomass auto biomass
   40.1102 ATP + 0.50987 Glycine + 0.00280616 GSH + 0.00280616 NAD + 0.179456 L Serine + 0.00280616 CoA + 0.00280616 UDP N acetylglucosamine + 0.219088 L Glutamate + 0.0761465 L Cysteine + 0.0204715 dCTP + 0.00280616 TPP + 35.5403 H2O + 0.00280616 NADP + 0.00280616 S Adenosyl L methionine + 0.00280616 ACP + DNA replication + 0.00280616 Ubiquinone 8 + 0.200831 L Aspartate + 0.0841036 CTP + 0.00280616 10 Formyltetrahydrofolate + 0.00280616 FAD + 0.00280616 Putrescine + 0.00280616 5 Methyltetrahydrofolate + 0.154519 L Phenylalanine + 0.00280616 Pyridoxal phosphate + 0.0792636 L Histidine + 0.127801 L Methionine + 0.135407 GTP + 0.427934 L Alanine + 0.00280616 Menaquinone 8 + 0.00280616 Cu2 plus + 0.00280616 Tetrahydrofolate + 0.246697 L Arginine + 0.0908319 UTP + 0.375389 L Leucine + 0.0115653 TTP + 0.219088 L Glutamine + 0.184355 L Proline + 0.0204715 dGTP + 0.00280616 K plus + 0.120677 L Tyrosine + 0.00280616 Heme + 0.00280616 Riboflavin + 0.00280616 FMN + 0.241799 L Isoleucine + 0.00280616 Zn2 plus + 0.0115653 dATP + 0.211073 L Threonine + RNA transcription + 0.352233 L Valine + 0.00280616 Spermidine + 0.00280616 Sulfate + 0.285438 L Lysine + 0.00280616 BIOT + Protein biosynthesis + 0.00280616 2 Demethylmenaquinone 8 + 0.0311453 Phosphatidylglycerol dioctadecanoyl + 0.0472019 L Tryptophan + 0.00280616 fe3 + 0.200831 L Asparagine + 0.00280616 Mg + 0.00280616 Co2 plus + 0.00280616 Calomide + 0.00280616 Fe2 plus + 0.00280616 Siroheme + 0.0250106 Bactoprenyl diphosphate + 0.0250106 Peptidoglycan polymer n subunits + 0.00280616 Ca2 plus + 0.00280616 Mn2 plus + 0.0311453 Stearoylcardiolipin B subtilis + 0.0250106 core oligosaccharide lipid A + 0.0311453 phosphatidylethanolamine dioctadecanoyl + 0.00280616 Cl → 0.484592 PPi + 40 H plus + 40 ADP + 39.9972 Phosphate + 0.00280616 apo ACP + 0.00280616 Cobinamide + 0.00280616 Dimethylbenzimidazole + 0.0250106 Peptidoglycan polymer n 1 subunits + Biomass  (cytosol_0)
   Note: PROTEIN_ASSOCIATION:
PROTEIN_CLASS:

12. dihydrolipoylprotein NAD plus oxidoreductase
   NAD + Dihydrolipolprotein ⇌ H plus + NADH + Lipoylprotein  (cytosol_0)
   Note: PROTEIN_ASSOCIATION:B2R09.fsa_assembly.RAST.CDS.457

13. ATP pyruvate 2 O phosphotransferase
   H plus + ADP + Phosphoenolpyruvate → ATP + Pyruvate  (cytosol_0)
   Note: PROTEIN_ASSOCIATION:B2R09.fsa_assembly.RAST.CDS.1409

14. Pyruvate carbon dioxide ligase ADP forming
   ATP + Pyruvate + H2CO3 ⇌ H plus + ADP + Phosphate + Oxaloacetate  (cytosol_0)
   Note: PROTEIN_ASSOCIATION:B2R09.fsa_assembly.RAST.CDS.3082

15. ATP oxaloacetate carboxy lyase transphosphorylatingphosphoenolpyruvate forming
   ATP + Oxaloacetate → ADP + CO2 + Phosphoenolpyruvate  (cytosol_0)
   Note: PROTEIN_ASSOCIATION:B2R09.fsa_assembly.RAST.CDS.2437

16. 2 phospho D glycerate hydro lyase phosphoenolpyruvate forming
   2 Phospho D glycerate ⇌ Phosphoenolpyruvate + H2O  (cytosol_0)
   Note: PROTEIN_ASSOCIATION:B2R09.fsa_assembly.RAST.CDS.3175

17. phosphoenolpyruvate D arabinose 5 phosphate C 1 carboxyvinyltransferase phosphate hydrolysing 2 carboxy 2 oxoethyl forming
   Phosphoenolpyruvate + H2O + D Arabinose5 phosphate → Phosphate + 3 Deoxy D manno octulosonate8 phosphate  (cytosol_0)
   Note: PROTEIN_ASSOCIATION:B2R09.fsa_assembly.RAST.CDS.1453

18. 3 Deoxy D manno octulosonate 8 phosphate 8 phosphohydrolase
   H2O + 3 Deoxy D manno octulosonate8 phosphate → Phosphate + KDO  (cytosol_0)
   Note: PROTEIN_ASSOCIATION:Unknown

19. CTP 3 deoxy D manno octulosonate cytidylyltransferase
   CTP + KDO → PPi + H plus + CMP KDO  (cytosol_0)
   Note: PROTEIN_ASSOCIATION:B2R09.fsa_assembly.RAST.CDS.1183

20. D glyceraldehyde 3 phosphate NAD plus oxidoreductase phosphorylating
   Phosphate + NAD + Glyceraldehyde3 phosphate ⇌ H plus + NADH + 1 3 Bisphospho D glycerate  (cytosol_0)
   Note: PROTEIN_ASSOCIATION:(B2R09.fsa_assembly.RAST.CDS.473 or B2R09.fsa_assembly.RAST.CDS.831)

21. acetaldehyde NAD plus oxidoreductase CoA acetylating
   NAD + CoA + Acetaldehyde ⇌ H plus + NADH + Acetyl CoA  (cytosol_0)
   Note: PROTEIN_ASSOCIATION:(B2R09.fsa_assembly.RAST.CDS.2176 or (B2R09.fsa_assembly.RAST.CDS.2548 or B2R09.fsa_assembly.RAST.CDS.771 or B2R09.fsa_assembly.RAST.CDS.573 or B2R09.fsa_assembly.RAST.CDS.2176 or B2R09.fsa_assembly.RAST.CDS.2848))

22. Acetyl CoA acetyl CoA C acetyltransferase
   2 Acetyl CoA → CoA + Acetoacetyl CoA  (cytosol_0)
   Note: PROTEIN_ASSOCIATION:((B2R09.fsa_assembly.RAST.CDS.325 or B2R09.fsa_assembly.RAST.CDS.1698 or B2R09.fsa_assembly.RAST.CDS.1297 or B2R09.fsa_assembly.RAST.CDS.2694 or B2R09.fsa_assembly.RAST.CDS.726 or B2R09.fsa_assembly.RAST.CDS.1588 or B2R09.fsa_assembly.RAST.CDS.1158) or (B2R09.fsa_assembly.RAST.CDS.1158 or B2R09.fsa_assembly.RAST.CDS.325 or B2R09.fsa_assembly.RAST.CDS.1297 or B2R09.fsa_assembly.RAST.CDS.1698 or B2R09.fsa_assembly.RAST.CDS.2694))

23. S 3 Hydroxybutanoyl CoA NAD plus oxidoreductase
   NAD + S 3 Hydroxybutyryl CoA ⇌ H plus + NADH + Acetoacetyl CoA  (cytosol_0)
   Note: PROTEIN_ASSOCIATION:((B2R09.fsa_assembly.RAST.CDS.1738 or B2R09.fsa_assembly.RAST.CDS.1707 or B2R09.fsa_assembly.RAST.CDS.2693 or B2R09.fsa_assembly.RAST.CDS.1587 or B2R09.fsa_assembly.RAST.CDS.1298 or B2R09.fsa_assembly.RAST.CDS.2947 or B2R09.fsa_assembly.RAST.CDS.131 or B2R09.fsa_assembly.RAST.CDS.1602 or B2R09.fsa_assembly.RAST.CDS.2695) or (B2R09.fsa_assembly.RAST.CDS.3531 or B2R09.fsa_assembly.RAST.CDS.131 or B2R09.fsa_assembly.RAST.CDS.1703 or B2R09.fsa_assembly.RAST.CDS.1828 or B2R09.fsa_assembly.RAST.CDS.1587 or B2R09.fsa_assembly.RAST.CDS.1707 or B2R09.fsa_assembly.RAST.CDS.3206))

24. S malate NAD plus oxidoreductase
   NAD + L Malate ⇌ H plus + NADH + Oxaloacetate  (cytosol_0)
   Note: PROTEIN_ASSOCIATION:B2R09.fsa_assembly.RAST.CDS.789

25. acetyl CoA oxaloacetate C acetyltransferase thioester hydrolysing
   Acetyl CoA + Oxaloacetate + H2O → H plus + CoA + Citrate  (cytosol_0)
   Note: PROTEIN_ASSOCIATION:B2R09.fsa_assembly.RAST.CDS.3530

26. S Lactate NAD plus oxidoreductase
   NAD + L Lactate ⇌ H plus + NADH + Pyruvate  (cytosol_0)
   Note: PROTEIN_ASSOCIATION:(B2R09.fsa_assembly.RAST.CDS.3083 or B2R09.fsa_assembly.RAST.CDS.2391 or B2R09.fsa_assembly.RAST.CDS.2011)

27. ATP pyruvate phosphate phosphotransferase
   ATP + Phosphate + Pyruvate → PPi + 2 H plus + AMP + Phosphoenolpyruvate  (cytosol_0)
   Note: PROTEIN_ASSOCIATION:B2R09.fsa_assembly.RAST.CDS.258

28. dGTP pyruvate 2 O phosphotransferase
   Pyruvate + dGTP ⇌ H plus + Phosphoenolpyruvate + dGDP  (cytosol_0)
   Note: PROTEIN_ASSOCIATION:B2R09.fsa_assembly.RAST.CDS.1409

29. Phosphoenolpyruvate UDP N acetyl D glucosamine 1 carboxyvinyl transferase
   UDP N acetylglucosamine + Phosphoenolpyruvate → Phosphate + UDP N acetylglucosamine enolpyruvate  (cytosol_0)
   Note: PROTEIN_ASSOCIATION:B2R09.fsa_assembly.RAST.CDS.1398

30. UDP N acetylmuramate NADP plus oxidoreductase
   NADP + UDP MurNAc ⇌ H plus + NADPH + UDP N acetylglucosamine enolpyruvate  (cytosol_0)
   Note: PROTEIN_ASSOCIATION:(B2R09.fsa_assembly.RAST.CDS.2891 or B2R09.fsa_assembly.RAST.CDS.2893)

31. ATP riboflavin 5 phosphotransferase
   ATP + Riboflavin ⇌ H plus + ADP + FMN  (cytosol_0)
   Note: PROTEIN_ASSOCIATION:B2R09.fsa_assembly.RAST.CDS.646

32. ATP FMN adenylyltransferase
   ATP + FMN → PPi + FAD  (cytosol_0)
   Note: PROTEIN_ASSOCIATION:B2R09.fsa_assembly.RAST.CDS.646

33. glycolate NADP plus oxidoreductase
   H plus + NADPH + Glyoxalate → NADP + Glycolate  (cytosol_0)
   Note: PROTEIN_ASSOCIATION:(B2R09.fsa_assembly.RAST.CDS.2621 or B2R09.fsa_assembly.RAST.CDS.2621)

34. Glycolate oxidase
   Ubiquinone 8 + Glycolate → Ubiquinol 8 + Glyoxalate  (cytosol_0)
   Note: PROTEIN_ASSOCIATION:(B2R09.fsa_assembly.RAST.CDS.2096 and B2R09.fsa_assembly.RAST.CDS.2098 and B2R09.fsa_assembly.RAST.CDS.2097)

35. Glycolate NAD plus oxidoreductase
   H plus + NADH + Glyoxalate → NAD + Glycolate  (cytosol_0)
   Note: PROTEIN_ASSOCIATION:B2R09.fsa_assembly.RAST.CDS.2621

36. Glycolate oxidase
   Menaquinone 8 + Glycolate → Menaquinol 8 + Glyoxalate  (cytosol_0)
   Note: PROTEIN_ASSOCIATION:(B2R09.fsa_assembly.RAST.CDS.2097 and B2R09.fsa_assembly.RAST.CDS.2098 and B2R09.fsa_assembly.RAST.CDS.2096)

37. aldehyde dehydrogenase glyoxylate NAD
   NAD + H2O + Glyoxalate ⇌ 2 H plus + NADH + Oxalate  (cytosol_0)
   Note: PROTEIN_ASSOCIATION:(B2R09.fsa_assembly.RAST.CDS.1737 or B2R09.fsa_assembly.RAST.CDS.2734 or B2R09.fsa_assembly.RAST.CDS.2250 or B2R09.fsa_assembly.RAST.CDS.3051 or B2R09.fsa_assembly.RAST.CDS.1589 or B2R09.fsa_assembly.RAST.CDS.697 or B2R09.fsa_assembly.RAST.CDS.2884 or B2R09.fsa_assembly.RAST.CDS.2121 or B2R09.fsa_assembly.RAST.CDS.1657 or B2R09.fsa_assembly.RAST.CDS.574)

38. carbonate hydro lyase carbon dioxide forming
   H plus + H2CO3 ⇌ CO2 + H2O  (cytosol_0)
   Note: PROTEIN_ASSOCIATION:B2R09.fsa_assembly.RAST.CDS.1361

39. sn Glycerol 3 phosphate acceptor 2 oxidoreductase
   H plus + Glycerol 3 phosphate + FAD ⇌ FADH2 + Glycerone phosphate  (cytosol_0)
   Note: PROTEIN_ASSOCIATION:B2R09.fsa_assembly.RAST.CDS.907

40. D glyceraldehyde 3 phosphate aldose ketose isomerase
   Glyceraldehyde3 phosphate ⇌ Glycerone phosphate  (cytosol_0)
   Note: PROTEIN_ASSOCIATION:B2R09.fsa_assembly.RAST.CDS.3378

41. Sedoheptulose 1 7 bisphosphate D glyceraldehyde 3 phosphate lyase
   Sedoheptulose 1 7 bisphosphate ⇌ Glycerone phosphate + D Erythrose4 phosphate  (cytosol_0)
   Note: PROTEIN_ASSOCIATION:B2R09.fsa_assembly.RAST.CDS.1819

42. D fructose 1 6 bisphosphate D glyceraldehyde 3 phosphate lyase glycerone phosphate forming
   D fructose 1 6 bisphosphate ⇌ Glycerone phosphate + Glyceraldehyde3 phosphate  (cytosol_0)
   Note: PROTEIN_ASSOCIATION:B2R09.fsa_assembly.RAST.CDS.1819

43. sn Glycerol 3 phosphate NADP plus 2 oxidoreductase
   NADP + Glycerol 3 phosphate ⇌ H plus + NADPH + Glycerone phosphate  (cytosol_0)
   Note: PROTEIN_ASSOCIATION:B2R09.fsa_assembly.RAST.CDS.1833

44. ethanol NAD plus oxidoreductase
   NAD + Ethanol ⇌ H plus + NADH + Acetaldehyde  (cytosol_0)
   Note: PROTEIN_ASSOCIATION:(B2R09.fsa_assembly.RAST.CDS.573 or B2R09.fsa_assembly.RAST.CDS.2848 or B2R09.fsa_assembly.RAST.CDS.2176 or B2R09.fsa_assembly.RAST.CDS.2548 or B2R09.fsa_assembly.RAST.CDS.771)

45. dihydronicotinamide adenine dinucleotide coenzyme Q reductase
   H plus + NADH + Ubiquinone 8 → NAD + Ubiquinol 8  (cytosol_0)
   Note: PROTEIN_ASSOCIATION:B2R09.fsa_assembly.RAST.CDS.2126

46. ATP D ribose 5 phosphate diphosphotransferase
   ATP + ribose 5 phosphate ⇌ H plus + AMP + PRPP  (cytosol_0)
   Note: PROTEIN_ASSOCIATION:B2R09.fsa_assembly.RAST.CDS.639

47. Isocitrate NADP plus oxidoreductase
   NADP + Isocitrate ⇌ H plus + NADPH + Oxalosuccinate  (cytosol_0)
   Note: PROTEIN_ASSOCIATION:B2R09.fsa_assembly.RAST.CDS.3330

48. S hydroxyhexanoyl CoA NAD plus oxidoreductase
   NAD + S Hydroxyhexanoyl CoA ⇌ H plus + NADH + 3 Oxohexanoyl CoA  (cytosol_0)
   Note: PROTEIN_ASSOCIATION:(B2R09.fsa_assembly.RAST.CDS.2947 or B2R09.fsa_assembly.RAST.CDS.131 or B2R09.fsa_assembly.RAST.CDS.1587 or B2R09.fsa_assembly.RAST.CDS.1298 or B2R09.fsa_assembly.RAST.CDS.1707 or B2R09.fsa_assembly.RAST.CDS.2693 or B2R09.fsa_assembly.RAST.CDS.1738 or B2R09.fsa_assembly.RAST.CDS.2695 or B2R09.fsa_assembly.RAST.CDS.1602)

49. D glyceraldehyde 3 phosphate NADP plus oxidoreductase phosphorylating
   H plus + NADPH + 1 3 Bisphospho D glycerate → Phosphate + NADP + Glyceraldehyde3 phosphate  (cytosol_0)
   Note: PROTEIN_ASSOCIATION:B2R09.fsa_assembly.RAST.CDS.473

50. sedoheptulose 7 phosphate D glyceraldehyde 3 phosphate glyceronetransferase
   Glyceraldehyde3 phosphate + Sedoheptulose7 phosphate ⇌ D fructose 6 phosphate + D Erythrose4 phosphate  (cytosol_0)
   Note: PROTEIN_ASSOCIATION:B2R09.fsa_assembly.RAST.CDS.1579

51. beta D Glucose 6 phosphate ketol isomerase
   beta D Glucose 6 phosphate ⇌ D fructose 6 phosphate  (cytosol_0)
   Note: PROTEIN_ASSOCIATION:(B2R09.fsa_assembly.RAST.CDS.3174 or B2R09.fsa_assembly.RAST.CDS.3173)

52. D Fructose 6 phosphate D glyceraldehyde 3 phosphate glycolaldehyde transferase
   Glyceraldehyde3 phosphate + D fructose 6 phosphate ⇌ D Erythrose4 phosphate + D Xylulose5 phosphate  (cytosol_0)
   Note: PROTEIN_ASSOCIATION:B2R09.fsa_assembly.RAST.CDS.2399

53. D Ribulose 5 phosphate 3 epimerase
   D Ribulose5 phosphate ⇌ D Xylulose5 phosphate  (cytosol_0)
   Note: PROTEIN_ASSOCIATION:B2R09.fsa_assembly.RAST.CDS.1038

54. Sedoheptulose 7 phosphate D glyceraldehyde 3 phosphate glycolaldehyde transferase
   Glyceraldehyde3 phosphate + Sedoheptulose7 phosphate ⇌ ribose 5 phosphate + D Xylulose5 phosphate  (cytosol_0)
   Note: PROTEIN_ASSOCIATION:B2R09.fsa_assembly.RAST.CDS.2399

55. D ribose 5 phosphate aldose ketose isomerase
   ribose 5 phosphate ⇌ D Ribulose5 phosphate  (cytosol_0)
   Note: PROTEIN_ASSOCIATION:(B2R09.fsa_assembly.RAST.CDS.712 or B2R09.fsa_assembly.RAST.CDS.2500)

56. D ribulose 5 phosphate formate lyase L 3 4 dihydroxybutan 2 one 4 phosphate forming
   D Ribulose5 phosphate → H plus + Formate + 3 4 dihydroxy 2 butanone4 phosphate  (cytosol_0)
   Note: PROTEIN_ASSOCIATION:B2R09.fsa_assembly.RAST.CDS.2992

57. Formate NAD plus oxidoreductase
   NAD + Formate → NADH + CO2  (cytosol_0)
   Note: PROTEIN_ASSOCIATION:B2R09.fsa_assembly.RAST.CDS.751

58. N Formyl L glutamate amidohydrolase
   H2O + N Formyl L glutamate ⇌ L Glutamate + Formate  (cytosol_0)
   Note: PROTEIN_ASSOCIATION:B2R09.fsa_assembly.RAST.CDS.1206

59. L glutamate L cysteine gamma ligase ADP forming
   ATP + L Glutamate + L Cysteine → H plus + gamma Glutamylcysteine + ADP + Phosphate  (cytosol_0)
   Note: PROTEIN_ASSOCIATION:B2R09.fsa_assembly.RAST.CDS.974

60. ATP D glucose 6 phosphotransferase
   ATP + D Glucose ⇌ H plus + ADP + D glucose 6 phosphate  (cytosol_0)
   Note: PROTEIN_ASSOCIATION:B2R09.fsa_assembly.RAST.CDS.1976

61. ATP NAD plus 2 phosphotransferase
   ATP + NAD ⇌ H plus + ADP + NADP  (cytosol_0)
   Note: PROTEIN_ASSOCIATION:B2R09.fsa_assembly.RAST.CDS.194

62. 3 Hydroxy 2 methylpropanoate NAD plus oxidoreductase
   NAD + 3 Hydroxyisobutyrate ⇌ H plus + NADH + 3 Oxo 2 methylpropanoate  (cytosol_0)
   Note: PROTEIN_ASSOCIATION:(B2R09.fsa_assembly.RAST.CDS.462 or (B2R09.fsa_assembly.RAST.CDS.1602 or B2R09.fsa_assembly.RAST.CDS.2695 or B2R09.fsa_assembly.RAST.CDS.1738 or B2R09.fsa_assembly.RAST.CDS.2693 or B2R09.fsa_assembly.RAST.CDS.1707 or B2R09.fsa_assembly.RAST.CDS.1587 or B2R09.fsa_assembly.RAST.CDS.1298 or B2R09.fsa_assembly.RAST.CDS.2947 or B2R09.fsa_assembly.RAST.CDS.131))

63. Dihydrolipoamide NAD plus oxidoreductase
   NAD + Dihydrolipoamide ⇌ H plus + NADH + Lipoamide  (cytosol_0)
   Note: PROTEIN_ASSOCIATION:(B2R09.fsa_assembly.RAST.CDS.457 or B2R09.fsa_assembly.RAST.CDS.795)

64. Succinate acceptor oxidoreductase
   H plus + Succinate + FAD → Fumarate + FADH2  (cytosol_0)
   Note: PROTEIN_ASSOCIATION:((B2R09.fsa_assembly.RAST.CDS.2198 or B2R09.fsa_assembly.RAST.CDS.778) or B2R09.fsa_assembly.RAST.CDS.777)

65. fumarate reductase
   Fumarate + Menaquinol 8 ⇌ Succinate + Menaquinone 8  (cytosol_0)
   Note: PROTEIN_ASSOCIATION:(B2R09.fsa_assembly.RAST.CDS.777 and (B2R09.fsa_assembly.RAST.CDS.2198 or B2R09.fsa_assembly.RAST.CDS.778))

66. Succinate CoA ligase ADP forming
   ATP + CoA + Succinate ⇌ ADP + Phosphate + Succinyl CoA  (cytosol_0)
   Note: PROTEIN_ASSOCIATION:((B2R09.fsa_assembly.RAST.CDS.3060 or B2R09.fsa_assembly.RAST.CDS.790) and B2R09.fsa_assembly.RAST.CDS.791)

67. succinyl CoA enzyme N6 dihydrolipoyllysine S succinyltransferase
   Succinyl CoA + Dihydrolipoamide ⇌ CoA + S Succinyldihydrolipoamide  (cytosol_0)
   Note: PROTEIN_ASSOCIATION:B2R09.fsa_assembly.RAST.CDS.793

68. Methylmalonyl CoA CoA carbonylmutase
   Succinyl CoA → L methylmalonyl CoA  (cytosol_0)
   Note: PROTEIN_ASSOCIATION:B2R09.fsa_assembly.RAST.CDS.3103

69. Methylmalonyl CoA epimerase
   L methylmalonyl CoA ⇌ D methylmalonyl CoA  (cytosol_0)
   Note: PROTEIN_ASSOCIATION:(B2R09.fsa_assembly.RAST.CDS.3100 or B2R09.fsa_assembly.RAST.CDS.596)

70. Succinyl CoA 3 oxoadipate CoA transferase
   5 H plus + Succinyl CoA + 3 Oxoadipate ⇌ Succinate + 3 Oxoadipyl CoA  (cytosol_0)
   Note: PROTEIN_ASSOCIATION:(B2R09.fsa_assembly.RAST.CDS.1516 or B2R09.fsa_assembly.RAST.CDS.1515)

71. fumarate reductase complex ie FRD involved in anaerobic respiration repressed in aerobic respiration
   Ubiquinone 8 + Succinate → Fumarate + Ubiquinol 8  (cytosol_0)
   Note: PROTEIN_ASSOCIATION:((B2R09.fsa_assembly.RAST.CDS.777 and (B2R09.fsa_assembly.RAST.CDS.2198 or B2R09.fsa_assembly.RAST.CDS.778)) or B2R09.fsa_assembly.RAST.CDS.773 or B2R09.fsa_assembly.RAST.CDS.776 or B2R09.fsa_assembly.RAST.CDS.2196 or B2R09.fsa_assembly.RAST.CDS.2199)

72. S malate hydro lyase fumarate forming
   L Malate ⇌ Fumarate + H2O  (cytosol_0)
   Note: PROTEIN_ASSOCIATION:(B2R09.fsa_assembly.RAST.CDS.2218 or B2R09.fsa_assembly.RAST.CDS.2202 or B2R09.fsa_assembly.RAST.CDS.2200)

73. N6 1 2 dicarboxyethylAMP AMP lyase fumarate forming
   Adenylosuccinate ⇌ Fumarate + AMP  (cytosol_0)
   Note: PROTEIN_ASSOCIATION:(B2R09.fsa_assembly.RAST.CDS.563 or B2R09.fsa_assembly.RAST.CDS.563)

74. 2 Nomega L argininosuccinate arginine lyase fumarate forming
   L Argininosuccinate ⇌ Fumarate + L Arginine  (cytosol_0)
   Note: PROTEIN_ASSOCIATION:B2R09.fsa_assembly.RAST.CDS.2017

75. L Arginine amidinohydrolase
   H2O + L Arginine → Ornithine + Urea  (cytosol_0)
   Note: PROTEIN_ASSOCIATION:B2R09.fsa_assembly.RAST.CDS.2637

76. N2 Acetyl L ornithine L glutamate N acetyltransferase
   L Glutamate + N Acetylornithine ⇌ Ornithine + N Acetyl L glutamate  (cytosol_0)
   Note: PROTEIN_ASSOCIATION:B2R09.fsa_assembly.RAST.CDS.1079

77. L ornithine carboxy lyase putrescine forming
   H plus + Ornithine → CO2 + Putrescine  (cytosol_0)
   Note: PROTEIN_ASSOCIATION:B2R09.fsa_assembly.RAST.CDS.701

78. L ornithine ammonia lyase cyclizing L proline forming
   Ornithine → NH3 + L Proline  (cytosol_0)
   Note: PROTEIN_ASSOCIATION:(B2R09.fsa_assembly.RAST.CDS.2635 or B2R09.fsa_assembly.RAST.CDS.1688)

79. Proline dehydrogenase
   FAD + L Proline ⇌ FADH2 + 1 Pyrroline 5 carboxylate  (cytosol_0)
   Note: PROTEIN_ASSOCIATION:B2R09.fsa_assembly.RAST.CDS.1963

80. L Proline NADP plus 5 oxidoreductase
   NADP + L Proline ⇌ 2 H plus + NADPH + 1 Pyrroline 5 carboxylate  (cytosol_0)
   Note: PROTEIN_ASSOCIATION:(B2R09.fsa_assembly.RAST.CDS.2781 or B2R09.fsa_assembly.RAST.CDS.3423 or B2R09.fsa_assembly.RAST.CDS.514)

81. Glycerol NAD plus oxidoreductase
   NAD + Glycerol ⇌ H plus + NADH + D Glyceraldehyde  (cytosol_0)
   Note: PROTEIN_ASSOCIATION:(B2R09.fsa_assembly.RAST.CDS.771 or B2R09.fsa_assembly.RAST.CDS.2548 or B2R09.fsa_assembly.RAST.CDS.2176 or B2R09.fsa_assembly.RAST.CDS.573 or B2R09.fsa_assembly.RAST.CDS.2848)

82. hydrogen sulfide NADP plus oxidoreductase
   3 H2O + 3 NADP + H2S ⇌ 3 H plus + 3 NADPH + Sulfite  (cytosol_0)
   Note: PROTEIN_ASSOCIATION:B2R09.fsa_assembly.RAST.CDS.3325

83. Ferredoxin NADP plus oxidoreductase
   H plus + NADP + Reducedferredoxin → NADPH + Oxidizedferredoxin  (cytosol_0)
   Note: PROTEIN_ASSOCIATION:(B2R09.fsa_assembly.RAST.CDS.3322 or B2R09.fsa_assembly.RAST.CDS.3498)

84. 3 indol 3 ylpyruvate ferredoxin oxidoreductase decarboxylating CoA indole acetylating
   CoA + Oxidizedferredoxin + Indolepyruvate ⇌ CO2 + Reducedferredoxin + S 2 Indol 3 ylacetyl CoA  (cytosol_0)
   Note: PROTEIN_ASSOCIATION:B2R09.fsa_assembly.RAST.CDS.3540

85. L glutamate ferredoxin oxidoreductase transaminating
   2 H plus + 2 Oxoglutarate + L Glutamine + 2 Reducedferredoxin → 2 L Glutamate + 2 Oxidizedferredoxin  (cytosol_0)
   Note: PROTEIN_ASSOCIATION:B2R09.fsa_assembly.RAST.CDS.1258

86. ATP L glutamate 5 phosphotransferase
   ATP + L Glutamate → ADP + L Glutamyl 5 phosphate  (cytosol_0)
   Note: PROTEIN_ASSOCIATION:B2R09.fsa_assembly.RAST.CDS.3249

87. L glutamate 5 semialdehyde NADP plus 5 oxidoreductase phosphorylating
   H plus + NADPH + L Glutamyl 5 phosphate → Phosphate + NADP + L Glutamate5 semialdehyde  (cytosol_0)
   Note: PROTEIN_ASSOCIATION:B2R09.fsa_assembly.RAST.CDS.3250

88. R03314
   L Glutamate5 semialdehyde → H plus + H2O + 1 Pyrroline 5 carboxylate  (cytosol_0)
   Note: PROTEIN_ASSOCIATION:Unknown

89. protoheme ferro lyase protoporphyrin forming
   Fe2 plus + Protoporphyrin ⇌ 2 H plus + Heme  (cytosol_0)
   Note: PROTEIN_ASSOCIATION:B2R09.fsa_assembly.RAST.CDS.1093

90. protoheme IX farnesyltransferase
   H2O + Heme + Farnesyldiphosphate → PPi + H plus + hemeO  (cytosol_0)
   Note: PROTEIN_ASSOCIATION:B2R09.fsa_assembly.RAST.CDS.1507

91. ATP CMP phosphotransferase
   H plus + ATP + CMP ⇌ ADP + CDP  (cytosol_0)
   Note: PROTEIN_ASSOCIATION:B2R09.fsa_assembly.RAST.CDS.435

92. ATP CDP phosphotransferase
   ATP + CDP ⇌ ADP + CTP  (cytosol_0)
   Note: PROTEIN_ASSOCIATION:B2R09.fsa_assembly.RAST.CDS.3055

93. 4 Phosphopantothenate L cysteine ligase
   L Cysteine + CTP + 4 phosphopantothenate → PPi + 2 H plus + CMP + R 4 Phosphopantothenoyl L cysteine  (cytosol_0)
   Note: PROTEIN_ASSOCIATION:B2R09.fsa_assembly.RAST.CDS.1465

94. 7 methyl trans oct 2 enoyl ACP NAD plus oxidoreductase A specific
   H plus + NADH + 7 methyl trans oct 2 enoyl ACP → NAD + 7 methyl octanoyl ACP  (cytosol_0)
   Note: PROTEIN_ASSOCIATION:(B2R09.fsa_assembly.RAST.CDS.2858 or B2R09.fsa_assembly.RAST.CDS.3514)

95. R05219
   H2O + S Adenosyl L methionine + Precorrin 5 ⇌ 2 H plus + S Adenosyl homocysteine + Acetate + Precorrin 6A  (cytosol_0)
   Note: PROTEIN_ASSOCIATION:B2R09.fsa_assembly.RAST.CDS.2267

96. S adenosyl L methionine precorrin 4 C20 methyltransferase
   S Adenosyl L methionine + Precorrin 2 ⇌ H plus + S Adenosyl homocysteine + Precorrin 3A  (cytosol_0)
   Note: PROTEIN_ASSOCIATION:B2R09.fsa_assembly.RAST.CDS.2258

97. R05614
   S Adenosyl L methionine + 2 Octaprenyl 3 methyl 5 hydroxy 6 methoxy 1 4 benzoquinone ⇌ H plus + S Adenosyl homocysteine + Ubiquinone 8  (cytosol_0)
   Note: PROTEIN_ASSOCIATION:(B2R09.fsa_assembly.RAST.CDS.1087 or B2R09.fsa_assembly.RAST.CDS.1087)

98. 5 demethylubiquinone 8 methyltransferase
   S Adenosyl L methionine + 2 Octaprenyl 3 methyl 5 hydroxy 6 methoxy 1 4 benzoquinol ⇌ H plus + S Adenosyl homocysteine + Ubiquinol 8  (cytosol_0)
   Note: PROTEIN_ASSOCIATION:B2R09.fsa_assembly.RAST.CDS.1087

99. S adenosyl L methionine uroporphyrinogen III C methyltransferase
   S Adenosyl L methionine + UroporphyrinogenIII ⇌ H plus + S Adenosyl homocysteine + Precorrin 1  (cytosol_0)
   Note: PROTEIN_ASSOCIATION:(B2R09.fsa_assembly.RAST.CDS.2265 or B2R09.fsa_assembly.RAST.CDS.3327)

100. 2 OCTAPRENYL METHOXY BENZOQ METH RXNc
   S Adenosyl L methionine + 2 Octaprenyl 6 methoxy 1 4 benzoquinol ⇌ H plus + S Adenosyl homocysteine + 2 Octaprenyl3 methyl 6 methoxy 1 4 benzoquinol  (cytosol_0)
   Note: PROTEIN_ASSOCIATION:B2R09.fsa_assembly.RAST.CDS.951

101. S adenosyl L methionine precorrin 4 C11 methyltransferase
   S Adenosyl L methionine + Precorrin 4 ⇌ H plus + Precorrin 5 + S Adenosyl homocysteine  (cytosol_0)
   Note: PROTEIN_ASSOCIATION:B2R09.fsa_assembly.RAST.CDS.2263

102. S adenosyl L methionine precorrin 3B C17 methyltransferase
   S Adenosyl L methionine + Precorrin 3B ⇌ 2 H plus + S Adenosyl homocysteine + Precorrin 4  (cytosol_0)
   Note: PROTEIN_ASSOCIATION:B2R09.fsa_assembly.RAST.CDS.2259

103. S adenosyl L methionine precorrin 1 C methyltransferase
   S Adenosyl L methionine + Precorrin 1 ⇌ S Adenosyl homocysteine + Precorrin 2  (cytosol_0)
   Note: PROTEIN_ASSOCIATION:(B2R09.fsa_assembly.RAST.CDS.3327 or B2R09.fsa_assembly.RAST.CDS.2265)

104. S Adenosyl L homocysteine hydrolase
   H2O + S Adenosyl homocysteine ⇌ Homocysteine + Adenosine  (cytosol_0)
   Note: PROTEIN_ASSOCIATION:B2R09.fsa_assembly.RAST.CDS.1153

105. L Serine hydro lyase adding homocysteine
   L Serine + Homocysteine ⇌ H2O + Cystathionine  (cytosol_0)
   Note: PROTEIN_ASSOCIATION:B2R09.fsa_assembly.RAST.CDS.734

106. R02508
   H plus + Succinate + Cystathionine ⇌ L Cysteine + O Succinyl L homoserine  (cytosol_0)
   Note: PROTEIN_ASSOCIATION:B2R09.fsa_assembly.RAST.CDS.425

107. 4 Phosphopantothenate L cysteine ligase
   ATP + L Cysteine + 4 phosphopantothenate → PPi + 2 H plus + AMP + R 4 Phosphopantothenoyl L cysteine  (cytosol_0)
   Note: PROTEIN_ASSOCIATION:B2R09.fsa_assembly.RAST.CDS.1465

108. N Carbamoyl beta alanine amidohydrolase
   2 H plus + H2O + 3 Ureidopropanoate → CO2 + NH3 + beta Alanine  (cytosol_0)
   Note: PROTEIN_ASSOCIATION:B2R09.fsa_assembly.RAST.CDS.2454

109. L Alanine 3 oxopropanoate aminotransferase
   3 Oxopropanoate + L Alanine ⇌ beta Alanine + Pyruvate  (cytosol_0)
   Note: PROTEIN_ASSOCIATION:(B2R09.fsa_assembly.RAST.CDS.2559 or B2R09.fsa_assembly.RAST.CDS.2134)

110. UTP pyruvate 2 O phosphotransferase
   Pyruvate + UTP → H plus + UDP + Phosphoenolpyruvate  (cytosol_0)
   Note: PROTEIN_ASSOCIATION:B2R09.fsa_assembly.RAST.CDS.1409

111. Phosphoenolpyruvate 3 phosphoshikimate 5 O 1 carboxyvinyl transferase
   Phosphoenolpyruvate + 3 phosphoshikimate ⇌ Phosphate + 5 O 1 Carboxyvinyl 3 phosphoshikimate  (cytosol_0)
   Note: PROTEIN_ASSOCIATION:(B2R09.fsa_assembly.RAST.CDS.1390 or B2R09.fsa_assembly.RAST.CDS.2007)

112. 5 O 1 Carboxyvinyl 3 phosphoshikimate phosphate lyase chorismate forming
   5 O 1 Carboxyvinyl 3 phosphoshikimate → Phosphate + Chorismate  (cytosol_0)
   Note: PROTEIN_ASSOCIATION:B2R09.fsa_assembly.RAST.CDS.1048

113. Chorismate pyruvate lyase amino accepting
   L Glutamine + Chorismate → H plus + L Glutamate + Pyruvate + Anthranilate  (cytosol_0)
   Note: PROTEIN_ASSOCIATION:(B2R09.fsa_assembly.RAST.CDS.3522 and B2R09.fsa_assembly.RAST.CDS.3519)

114. L Aspartate 4 semialdehyde hydro lyase adding pyruvate and cyclizing
   Pyruvate + L Aspartate4 semialdehyde → H plus + 2 H2O + Dihydrodipicolinate  (cytosol_0)
   Note: PROTEIN_ASSOCIATION:B2R09.fsa_assembly.RAST.CDS.1348

115. ATP dCMP phosphotransferase
   H plus + ATP + dCMP ⇌ ADP + dCDP  (cytosol_0)
   Note: PROTEIN_ASSOCIATION:B2R09.fsa_assembly.RAST.CDS.435

116. ATP dCDP phosphotransferase
   ATP + dCDP ⇌ ADP + dCTP  (cytosol_0)
   Note: PROTEIN_ASSOCIATION:B2R09.fsa_assembly.RAST.CDS.3055

117. dCTP aminohydrolase
   H plus + dCTP + H2O → NH3 + dUTP  (cytosol_0)
   Note: PROTEIN_ASSOCIATION:B2R09.fsa_assembly.RAST.CDS.3190

118. ATP dUDP phosphotransferase
   ATP + dUDP ⇌ ADP + dUTP  (cytosol_0)
   Note: PROTEIN_ASSOCIATION:B2R09.fsa_assembly.RAST.CDS.3055

119. dUTP nucleotidohydrolase
   H2O + dUTP → PPi + 2 H plus + dUMP  (cytosol_0)
   Note: PROTEIN_ASSOCIATION:B2R09.fsa_assembly.RAST.CDS.1464

120. UDP glucose NAD plus 6 oxidoreductase
   2 NAD + H2O + UDP glucose ⇌ 3 H plus + 2 NADH + UDPglucuronate  (cytosol_0)
   Note: PROTEIN_ASSOCIATION:B2R09.fsa_assembly.RAST.CDS.1190

121. 4 hydroxybenzoate NADPH oxygen oxidoreductase 3 hydroxylating
   H plus + NADPH + O2 + 4 Hydroxybenzoate → H2O + NADP + Protocatechuate  (cytosol_0)
   Note: PROTEIN_ASSOCIATION:B2R09.fsa_assembly.RAST.CDS.479

122. Protocatechuate oxygen 3 4 oxidoreductase decyclizing
   O2 + Protocatechuate → 2 H plus + 3 Carboxy cis cis muconate  (cytosol_0)
   Note: PROTEIN_ASSOCIATION:(B2R09.fsa_assembly.RAST.CDS.475 or B2R09.fsa_assembly.RAST.CDS.476)

123. Lysophospholipase L1 2 acylglycerophosphoethanolamine n C16 1 periplasm
   H2O + 1 Acyl sn glycero 3 phosphoethanolamine hexadec 9 enoyl ⇌ H plus + Glycerophosphoethanolamine + hexadecenoate  (cytosol_0)
   Note: PROTEIN_ASSOCIATION:B2R09.fsa_assembly.RAST.CDS.3007

124. Uroporphyrinogen I carboxy lyase
   4 H plus + UroporphyrinogenI → 4 CO2 + CoproporphyrinogenI  (cytosol_0)
   Note: PROTEIN_ASSOCIATION:B2R09.fsa_assembly.RAST.CDS.650

125. 1 5 Phosphoribosyl 5 amino 4 imidazolecarboxamide pyrophosphate phosphoribosyltransferase
   PPi + H plus + AICAR ⇌ PRPP + 5 Amino 4 imidazolecarboxyamide  (cytosol_0)
   Note: PROTEIN_ASSOCIATION:B2R09.fsa_assembly.RAST.CDS.82

126. 1 5 phospho D ribosyl ATP diphosphate phospho alpha D ribosyl transferase
   ATP + PRPP → PPi + H plus + Phosphoribosyl ATP  (cytosol_0)
   Note: PROTEIN_ASSOCIATION:(B2R09.fsa_assembly.RAST.CDS.2381 or B2R09.fsa_assembly.RAST.CDS.2380)

127. 1 tetradecanoyl sn glycerol 3 phosphate O acyltransferase n C14 0
   H plus + Myristoyl ACP + 1 tetradecanoyl sn glycerol 3 phosphate → ACP + 1 2 ditetradecanoyl sn glycerol 3 phosphate  (cytosol_0)
   Note: PROTEIN_ASSOCIATION:B2R09.fsa_assembly.RAST.CDS.3254

128. Acyl carrier protein acetyltransferase
   CoA + Myristoyl ACP ⇌ Myristoyl CoA + ACP  (cytosol_0)
   Note: PROTEIN_ASSOCIATION:(B2R09.fsa_assembly.RAST.CDS.3075 or B2R09.fsa_assembly.RAST.CDS.140)

129. myristoyl CoA acetylCoA C myristoyltransferase
   Acetyl CoA + Myristoyl CoA ⇌ CoA + 3 Oxopalmitoyl CoA  (cytosol_0)
   Note: PROTEIN_ASSOCIATION:(B2R09.fsa_assembly.RAST.CDS.325 or B2R09.fsa_assembly.RAST.CDS.1698 or B2R09.fsa_assembly.RAST.CDS.1297 or B2R09.fsa_assembly.RAST.CDS.2694 or B2R09.fsa_assembly.RAST.CDS.726 or B2R09.fsa_assembly.RAST.CDS.1588 or B2R09.fsa_assembly.RAST.CDS.1158)

130. Tetradecanoyl CoA acceptor 2 3 oxidoreductase
   H plus + Myristoyl CoA + FAD ⇌ FADH2 + 2E Tetradecenoyl CoA  (cytosol_0)
   Note: PROTEIN_ASSOCIATION:(B2R09.fsa_assembly.RAST.CDS.1820 or B2R09.fsa_assembly.RAST.CDS.1593 or B2R09.fsa_assembly.RAST.CDS.2700 or B2R09.fsa_assembly.RAST.CDS.1702)

131. S 3 Hydroxytetradecanoyl CoA hydro lyase
   S 3 Hydroxytetradecanoyl CoA ⇌ H2O + 2E Tetradecenoyl CoA  (cytosol_0)
   Note: PROTEIN_ASSOCIATION:((B2R09.fsa_assembly.RAST.CDS.1707 or B2R09.fsa_assembly.RAST.CDS.3206 or B2R09.fsa_assembly.RAST.CDS.3531 or B2R09.fsa_assembly.RAST.CDS.131 or B2R09.fsa_assembly.RAST.CDS.1587 or B2R09.fsa_assembly.RAST.CDS.1828 or B2R09.fsa_assembly.RAST.CDS.1703) or B2R09.fsa_assembly.RAST.CDS.949)

132. stearyl ACP acyl carrier protein transferase
   H plus + CoA + Octodecanoyl ACP ⇌ ACP + strcoa  (cytosol_0)
   Note: PROTEIN_ASSOCIATION:(B2R09.fsa_assembly.RAST.CDS.3075 or B2R09.fsa_assembly.RAST.CDS.140)

133. acyl acyl carrier protein synthetase n C16 1
   ATP + ACP + hexadecenoate → PPi + 2 H plus + AMP + Hexadecenoyl ACP  (cytosol_0)
   Note: PROTEIN_ASSOCIATION:(B2R09.fsa_assembly.RAST.CDS.142 or B2R09.fsa_assembly.RAST.CDS.3231)

134. 15 methyl trans hexa dec 2 enoyl ACP NAD plus oxidoreductase A specific
   H plus + NADH + 15 methyl trans hexa dec 2 enoyl ACP → NAD + 15 methyl hexa decanoyl ACP  (cytosol_0)
   Note: PROTEIN_ASSOCIATION:(B2R09.fsa_assembly.RAST.CDS.2858 or B2R09.fsa_assembly.RAST.CDS.3514)

135. Creatinine iminohydrolase
   H plus + H2O + Creatinine ⇌ NH3 + N Methylhydantoin  (cytosol_0)
   Note: PROTEIN_ASSOCIATION:(B2R09.fsa_assembly.RAST.CDS.1150 or B2R09.fsa_assembly.RAST.CDS.537)

136. N Methylimidazolidine 2 4 dione amidohydrolase ATP hydrolysing
   ATP + 2 H2O + N Methylhydantoin → 2 H plus + ADP + Phosphate + N Carbamoylsarcosine  (cytosol_0)
   Note: PROTEIN_ASSOCIATION:(B2R09.fsa_assembly.RAST.CDS.2615 or B2R09.fsa_assembly.RAST.CDS.2616)

137. 2 phenylacetamide amidohydrolase
   H plus + H2O + 2 Phenylacetamide ⇌ NH3 + PACT  (cytosol_0)
   Note: PROTEIN_ASSOCIATION:B2R09.fsa_assembly.RAST.CDS.1089

138. S hydroxymethylglutathione dehydrogenase
   NAD + S Hydroxymethylglutathione ⇌ H plus + NADH + S Formylglutathione  (cytosol_0)
   Note: PROTEIN_ASSOCIATION:(B2R09.fsa_assembly.RAST.CDS.1353 or B2R09.fsa_assembly.RAST.CDS.2656)

139. orotidine 5 phosphate carboxy lyase UMP forming
   H plus + Orotidylic acid → CO2 + UMP  (cytosol_0)
   Note: PROTEIN_ASSOCIATION:B2R09.fsa_assembly.RAST.CDS.1208

140. UDPMurAcoyl L Ala D gamma Glu L Lys D Ala D Ala undecaprenyl phosphate phospho N acetylmuramoyl pentapeptide transferase
   Undecaprenylphosphate + UDPMurAcoyl L Ala D gamma Glu L Lys D Ala D Ala ⇌ UMP + MurAcoyl L Ala D gamma Glu L Lys D Ala D Ala diphospho undecaprenol  (cytosol_0)
   Note: PROTEIN_ASSOCIATION:B2R09.fsa_assembly.RAST.CDS.2990

141. Uridine 5 monophosphate phosphohydrolase
   H2O + UMP → Phosphate + Uridine  (cytosol_0)
   Note: PROTEIN_ASSOCIATION:(B2R09.fsa_assembly.RAST.CDS.3297 or (B2R09.fsa_assembly.RAST.CDS.2907 or B2R09.fsa_assembly.RAST.CDS.3455))

142. ATP UMP phosphotransferase
   H plus + ATP + UMP ⇌ ADP + UDP  (cytosol_0)
   Note: PROTEIN_ASSOCIATION:B2R09.fsa_assembly.RAST.CDS.3479

143. UDP N acetylmuramoyl L alanyl gamma D glutamyl meso 2 6 diaminopimeloyl D alanyl D alanine undecaprenyl phosphate phospho N acetylmuramoyl pentapeptide transferase
   Undecaprenylphosphate + UDP N acetylmuramoyl L alanyl D glutamyl 6 carboxy L lysyl D alanyl D alanine ⇌ Undecaprenyl diphospho N acetylmuramoyl L alanyl D glutamyl meso 2 6 diaminopimeloyl D alanyl D alanine + UMP  (cytosol_0)
   Note: PROTEIN_ASSOCIATION:B2R09.fsa_assembly.RAST.CDS.2990

144. UDP N acetyl D glucosamine undecaprenyl diphospho N acetylmuramoyl L alanyl gamma D glutamyl meso 2 6 diaminopimeloyl D alanyl D alanine 4 beta N acetylglucosaminlytransferase
   UDP N acetylglucosamine + Undecaprenyl diphospho N acetylmuramoyl L alanyl D glutamyl meso 2 6 diaminopimeloyl D alanyl D alanine ⇌ UDP + Undecaprenyl diphospho N acetylmuramoyl N acetylglucosamine L ala D glu meso 2 6 diaminopimeloyl D ala D ala  (cytosol_0)
   Note: PROTEIN_ASSOCIATION:B2R09.fsa_assembly.RAST.CDS.2889

145. Undecaprenyl diphospho N acetylmuramoyl N acetylglucosamine
   ATP + Undecaprenyl diphospho N acetylmuramoyl N acetylglucosamine L ala D glu meso 2 6 diaminopimeloyl D ala D ala + NH3 → H plus + ADP + Phosphate + Undecaprenyl diphospho N acetylmuramoyl N acetylglucosamine L alanyl D glutaminyl meso 2 6 diaminopimeloyl D alanyl D alanine  (cytosol_0)
   Note: PROTEIN_ASSOCIATION:B2R09.fsa_assembly.RAST.CDS.859

146. Lysophospholipase L2 2 acylglycerophosphotidate n C12 0
   H2O + 2 dodecanoyl sn glycerol 3 phosphate ⇌ 2 H plus + Glycerol 3 phosphate + ddca  (cytosol_0)
   Note: PROTEIN_ASSOCIATION:B2R09.fsa_assembly.RAST.CDS.3007

147. 5 methyltetrahydrofolate NADP plus oxidoreductase
   NADP + 5 Methyltetrahydrofolate ⇌ H plus + NADPH + 5 10 Methylenetetrahydrofolate  (cytosol_0)
   Note: PROTEIN_ASSOCIATION:(B2R09.fsa_assembly.RAST.CDS.1968 or B2R09.fsa_assembly.RAST.CDS.3457)

148. Cytosine aminohydrolase
   H plus + H2O + Cytosine → NH3 + Uracil  (cytosol_0)
   Note: PROTEIN_ASSOCIATION:(B2R09.fsa_assembly.RAST.CDS.537 or B2R09.fsa_assembly.RAST.CDS.1150)

149. 5 6 Dihydrouracil NAD plus oxidoreductase
   NAD + Hydrouracil ⇌ H plus + NADH + Uracil  (cytosol_0)
   Note: PROTEIN_ASSOCIATION:(B2R09.fsa_assembly.RAST.CDS.2457 or B2R09.fsa_assembly.RAST.CDS.2458)

150. hypoxanthine NAD plus oxidoreductase
   NAD + H2O + HYXN ⇌ H plus + NADH + XAN  (cytosol_0)
   Note: PROTEIN_ASSOCIATION:((B2R09.fsa_assembly.RAST.CDS.3503 or B2R09.fsa_assembly.RAST.CDS.2626) or (B2R09.fsa_assembly.RAST.CDS.3504 or B2R09.fsa_assembly.RAST.CDS.2628) or (B2R09.fsa_assembly.RAST.CDS.2627 or B2R09.fsa_assembly.RAST.CDS.3503))